Cardiolipin Biosynthesis CL(22:5(7Z,10Z,13Z,16Z,19Z)/18:4(6Z,9Z,12Z,15Z)/18:1(9Z)/22:6(4Z,7Z,10Z,13Z,16Z,19Z)) (SMP0327415)

Organism: Mus musculus
Category: Metabolite Pathway / Metabolic

Reactions among these elements
1. Dihydroxyacetone phosphate + NADH => Glycerol 3-phosphate + NAD; catalyst: Glycerol-3-phosphate dehydrogenase [NAD(+)], cytoplasmic (Gpd1)
2. Clupanodonoyl-CoA + Glycerol 3-phosphate => Coenzyme A + LysoPA(22:5(7Z,10Z,13Z,16Z,19Z)/0:0); catalyst: Glycerol-3-phosphate acyltransferase (Gpam)

Proteins
Glycerol-3-phosphate dehydrogenase [NAD(+)], cytoplasmic (Gpd1, P13707); Glycerol-3-phosphate dehydrogenase [NAD(+)], cytoplasmic (Gpd1, Q5DTS5); 1-Acyl-sn-glycerol-3-phosphate acyltransferase epsilon (Agpat5, Q9D1E8); 1-acyl-sn-glycerol-3-phosphate acyltransferase epsilon (Agpat5, Q8CGN6); Phosphatidate cytidylyltransferase 2 (Cds2, Q99L43); Phosphatidate cytidylyltransferase 2 (Cds2, Q6NSU1); CDP-diacylglycerol--glycerol-3-phosphate 3-phosphatidyltransferase, mitochondrial (Pgs1, Q8BHF7); CDP-diacylglycerol--glycerol-3-phosphate 3-phosphatidyltransferase, mitochondrial (Pgs1, Q8R4R7); Phosphatidylglycerophosphatase and protein-tyrosine phosphatase 1 (Ptpmt1, Q66GT5); Phosphatidylglycerophosphatase and protein-tyrosine phosphatase 1 (Ptpmt1, Q9D622); Glycerol-3-phosphate acyltransferase; Cardiolipin synthase

Genes in the diagram
Gpam, Crls1

Metabolites
CDP-DG(18:1(9Z)/22:6(4Z,7Z,10Z,13Z,16Z,19Z)); Clupanodonoyl-CoA; Coenzyme A; Cytidine monophosphate; Cytidine triphosphate; Dihydroxyacetone phosphate; Glycerol 3-phosphate; Hydrogen Ion; LysoPA(22:5(7Z,10Z,13Z,16Z,19Z)/0:0); NAD; NADH; PA(22:5(7Z,10Z,13Z,16Z,19Z)/18:4(6Z,9Z,12Z,15Z)); PG(16:0/16:0); Phosphate; Pyrophosphate; Stearidonoyl-CoA; Water

Summary
Cardiolipin (CL) is an important component of the inner mitochondrial membrane where it constitutes about 20% of the total lipid composition. It is essential for the optimal function of numerous enzymes that are involved in mitochondrial energy metabolism (Wikipedia). Cardiolipin biosynthesis occurs mainly in the mitochondria, but there also exists an alternative synthesis route for CDP-diacylglycerol that takes place in the endoplasmic reticulum. This second route may supplement this pathway. All membrane-localized enzymes are coloured dark green in the image. First, dihydroxyacetone phosphate (or glycerone phosphate) from glycolysis is used by the cytosolic enzyme glycerol-3-phosphate dehydrogenase [NAD(+)] to synthesize sn-glycerol 3-phosphate. Second, the mitochondrial outer membrane enzyme glycerol-3-phosphate acyltransferase esterifies an acyl-group to the sn-1 position of sn-glycerol 3-phosphate to form 1-acyl-sn-glycerol 3-phosphate (lysophosphatidic acid or LPA). Third, the enzyme 1-acyl-sn-glycerol-3-phosphate acyltransferase converts LPA into phosphatidic acid (PA or 1,2-diacyl-sn-glycerol 3-phosphate) by esterifying an acyl-group to the sn-2 position of the glycerol backbone. PA is then transferred to the inner mitochondrial membrane to continue cardiolipin synthesis. Fourth, magnesium-dependent phosphatidate cytidylyltransferase catalyzes the conversion of PA into CDP-diacylglycerol. Fifth, CDP-diacylglycerol--glycerol-3-phosphate 3-phosphatidyltransferase synthesizes phosphatidylglycerophosphate (PGP). Sixth, phosphatidylglycerophosphatase and protein-tyrosine phosphatase dephosphorylates PGP to form phosphatidylglycerol (PG). Last, cardiolipin synthase catalyzes the synthesis of cardiolipin by transferring a phosphatidyl group from a second CDP-diacylglycerol to PG. It requires a divalent metal cation cofactor.

References
PMID 3027100, PMID 3755721, PMID 3015943, PMID 1721057, PMID 16682971, PMID 16141072